Leuconostoc mesenteroides strain LK-151 (Tjmoutinho/Lactobacillus), a genome-scale metabolic model of Leuconostoc mesenteroides: subsystems with one or two reactions
The model file names no subsystems; reactions are grouped by the subsystem or pathway that their identifiers have in BiGG, VMH, KEGG or MetaCyc, so a group may be only a fragment of its pathway.

Biosynthesis of siderophore group nonribosomal peptides
- H2O + Isochorismate → Pyruvate + 2,3-Dihydroxy-2,3-dihydrobenzoate in the cytosol. Isochorismate pyruvate-hydrolase (EC 3.3.2.1), encoded by 1245__SBML_DOT0SBML_DOT__peg_._561.

Limonene and pinene degradation
- H2O + NAD + trans-2-Methyl-5-isopropylhexa-2,5-dienal ⇌ NADH + 2 H+ + trans-2-Methyl-5-isopropylhexa-2,5-dienoic acid in the cytosol. trans-2-Methyl-5-isopropylhexa-2,5-dienal dehydrogenase (EC 1.2.1.-), encoded by 1245__SBML_DOT0SBML_DOT__peg_._101.
- H2O + NAD + cis-2-Methyl-5-isopropylhexa-2,5-dienal ⇌ NADH + 2 H+ + cis-2-Methyl-5-isopropylhexa-2,5-dienoic acid in the cytosol. cis-2-Methyl-5-isopropylhexa-2,5-dienal dehydrogenase (EC 1.2.1.-), encoded by 1245__SBML_DOT0SBML_DOT__peg_._101.

S-adenosyl-L-methionine cycle I
- S-Ribosylhomocysteine → Homocysteine + 4-5-dihydroxy-2-3-pentanedione in the cytosol. S-ribosylhomocysteine lyase (EC 4.4.1.21), encoded by 1245__SBML_DOT0SBML_DOT__peg_._2102.

Citrate cycle (TCA cycle)
- ATP + CoA + Citrate ⇌ ADP + Phosphate + Acetyl-CoA + Oxaloacetate in the cytosol. acetyl-CoA:oxaloacetate C-acetyltransferase [(pro-S)-carboxymethyl-forming, ADP-phosphorylating] (EC 2.3.3.8), encoded by 1245__SBML_DOT0SBML_DOT__peg_._1640 or 1245__SBML_DOT0SBML_DOT__peg_._1642.
- H2O + Acetyl-CoA + Oxaloacetate → CoA + H+ + Citrate in the cytosol. acetyl-CoA:oxaloacetate C-acetyltransferase (thioester-hydrolysing) (EC 2.3.3.1, 2.3.3.16, 2.3.3.3), encoded by 1245__SBML_DOT0SBML_DOT__peg_._198.

superpathway of purines degradation in plants
- H2O + H+ + Guanosine ⇌ NH3 + Xanthosine in the cytosol. Guanosine aminohydrolase (EC 3.5.4.15), encoded by 1245__SBML_DOT0SBML_DOT__peg_._1856.

homospermidine biosynthesis
- Putrescine + Spermidine ⇌ 1,3-Propanediamine + Homospermidine in the cytosol. Spermidine:putrescine 4-aminobutyltransferase (propane-1,3-diamine-forming) (EC 2.5.1.44, 2.5.1.45), encoded by 1245__SBML_DOT0SBML_DOT__peg_._2105.

(aminomethyl)phosphonate degradation
- H2O + PPi → 2 Phosphate + H+ in the cytosol. diphosphate phosphohydrolase (EC 3.6.1.1), encoded by 1245__SBML_DOT0SBML_DOT__peg_._1593.

Lipopolysaccharide biosynthesis
- H2O + Phosphoenolpyruvate + D-Arabinose5-phosphate → Phosphate + 3-Deoxy-D-manno-octulosonate8-phosphate in the cytosol. phosphoenolpyruvate:D-arabinose-5-phosphate C-(1-carboxyvinyl)transferase (phosphate-hydrolysing, 2-carboxy-2-oxoethyl-forming) (EC 2.5.1.55, 4.1.2.16), encoded by 1245__SBML_DOT0SBML_DOT__peg_._1003.
- CTP + KDO → PPi + H+ + CMP-KDO in the cytosol. CTP:3-deoxy-D-manno-octulosonate cytidylyltransferase (EC 2.7.7.38), encoded by 1245__SBML_DOT0SBML_DOT__peg_._882.

Tropane, piperidine and pyridine alkaloid biosynthesis
- 2 Putrescine ⇌ NH3 + Homospermidine in the cytosol. Putrescine:putrescine 4-aminobutyltransferase (ammonia-forming) (EC 2.5.1.44), encoded by 1245__SBML_DOT0SBML_DOT__peg_._2105.

beta-Alanine metabolism
- H2O + N-Acetyl-beta-alanine ⇌ Acetate + beta-Alanine in the cytosol. N-Acetyl-beta-alanine amidohydrolase (EC 3.5.1.21), encoded by 1245__SBML_DOT0SBML_DOT__peg_._616.
- beta-Alanyl-CoA ⇌ NH3 + Acrylyl-CoA in the cytosol. beta-alanyl-CoA ammonia-lyase (acryloyl-CoA-forming) (EC 4.3.1.6), encoded by 1245__SBML_DOT0SBML_DOT__peg_._1759.

Phosphonate and phosphinate metabolism
- CTP + Ciliatine ⇌ PPi + H+ + CMPciliatine in the cytosol. CTP:ethanolamine-phosphate cytidylyltransferase (EC 2.7.7.14), encoded by 1245__SBML_DOT0SBML_DOT__peg_._2037.

Taurine and hypotaurine metabolism
- ATP + Acetate ⇌ ADP + Acetylphosphate in the cytosol. ATP:acetate phosphotransferase (EC 2.7.2.1, 2.7.2.15), encoded by 1245__SBML_DOT0SBML_DOT__peg_._1515 or 1245__SBML_DOT0SBML_DOT__peg_._660.
- Phosphate + Acetyl-CoA ⇌ CoA + Acetylphosphate in the cytosol. acetyl-CoA:phosphate acetyltransferase (EC 2.3.1.8), encoded by 1245__SBML_DOT0SBML_DOT__peg_._1766.

2-deoxy-D-glucose 6-phosphate degradation
- NAD + 2-Deoxy-D-gluconate ⇌ NADH + H+ + 3-Dehydro-2-deoxy-D-gluconate in the cytosol. 2-deoxy-D-gluconate 3-dehydrogenase (EC 1.1.1.125), encoded by 1245__SBML_DOT0SBML_DOT__peg_._1134.

spermine and spermidine degradation I
- Acetyl-CoA + Spermidine → CoA + H+ + N1-Acetylspermidine in the cytosol. Spermidine acetyltransferase (EC 2.3.1.57), encoded by 1245__SBML_DOT0SBML_DOT__peg_._757.

Inositol phosphate metabolism
- H2O + Inositol 1-phosphate → Phosphate + L-Inositol in the cytosol. 1D-myo-Inositol 1-phosphate phosphohydrolase (EC 3.1.3.25), encoded by 1245__SBML_DOT0SBML_DOT__peg_._1574.
- H2O + Inositol 4-phosphate → Phosphate + L-Inositol in the cytosol. 1D-myo-Inositol 4-phosphate phosphohydrolase (EC 3.1.3.25), encoded by 1245__SBML_DOT0SBML_DOT__peg_._1574.

pyruvate fermentation to opines
- H2O + NAD + beta-Alanopine ⇌ NADH + Pyruvate + H+ + beta-Alanine in the cytosol. N-(D-1-carboxyethyl)-beta-alanine:NAD+ oxidoreductase (beta-alanine-forming) (EC 1.5.1.26), encoded by 1245__SBML_DOT0SBML_DOT__peg_._958.

fructan biosynthesis
- 2 Sucrose ⇌ D-Glucose + 1F-beta-D-Fructosylsucrose in the cytosol. sucrose:sucrose 1'-beta-D-fructosyltransferase (EC 2.4.1.99), encoded by 1245__SBML_DOT0SBML_DOT__peg_._1847.

glycerol degradation I
- Glycerol [cytosol] ⇌ Glycerol [extracellular]. glycerol transport in/out via diffusion reversible, encoded by 1245__SBML_DOT0SBML_DOT__peg_._1623.

citrate lyase activation
- ATP + Dephospho-CoA ⇌ Adenine + 2'-(5''-triphosphoribosyl)-3'-dephospho-CoA in the cytosol. ATP:3'-dephospho-CoA 5-triphosphoribosyltransferase (EC 2.4.2.52, 2.7.8.25), encoded by 1245__SBML_DOT0SBML_DOT__peg_._1672.

Clavulanic acid biosynthesis
- L-Arginine + Glyceraldehyde3-phosphate ⇌ Phosphate + H+ + L-N2-(2-Carboxyethyl)arginine in the cytosol. rxn03762 (EC 2.5.1.66), encoded by 1245__SBML_DOT0SBML_DOT__peg_._640.

Aminobenzoate degradation
- H2O + Benzamide → NH3 + Benzoate in the cytosol. Acylamide aminohydrolase (EC 3.5.1.4), encoded by 1245__SBML_DOT0SBML_DOT__peg_._258.

Synthesis and degradation of ketone bodies
- H2O + Acetyl-CoA + Acetoacetyl-CoA → CoA + H+ + HMG-CoA in the cytosol. acetyl-CoA:acetoacetyl-CoA C-acetyltransferase (thioester-hydrolysing, carboxymethyl-forming) (EC 2.3.3.10, 4.1.3.5), encoded by 1245__SBML_DOT0SBML_DOT__peg_._1373.

Arachidonic acid metabolism
- 2 GSH + 15(S)-HPETE ⇌ H2O + Oxidized glutathione + 15(S)-HETE in the cytosol. Glutathione: 15-HPETE oxidoreductase (EC 1.11.1.9), encoded by 1245__SBML_DOT0SBML_DOT__peg_._247.
- 2 GSH + 5(S)-HPETE ⇌ H2O + Oxidized glutathione + 5-HETE in the cytosol. Glutathione: 5-HPETE oxidoreductase (EC 1.11.1.9), encoded by 1245__SBML_DOT0SBML_DOT__peg_._247.

Ether lipid metabolism
- CMP + 2 H+ + Plasmenylethanolamine ⇌ CDPethanolamine + 1-Alkenyl-2-acylglycerol in the cytosol. rxn07261 (EC 2.7.8.1), encoded by 1245__SBML_DOT0SBML_DOT__peg_._1797.
- CDPethanolamine + 1-Alkyl-2-acylglycerol ⇌ CMP + 2 H+ + 1-Alkyl-2-acylglycerophosphoethanolamine in the cytosol. CDPethanolamine:1-alkyl-2-acylglycerol ethanolaminephosphotransferase (EC 2.7.8.1), encoded by 1245__SBML_DOT0SBML_DOT__peg_._1797.

Lipoic acid metabolism
- ATP + Lipoate ⇌ PPi + Lipoyl-AMP in the cytosol. ATP:lipoate adenylyltransferase (EC 2.7.7.63), encoded by 1245__SBML_DOT0SBML_DOT__peg_._934.

succinoglycan biosynthesis
- UDP-galactose + Undecaprenylphosphate ⇌ UMP + alpha-D-Galactosyl-diphosphoundecaprenol in the cytosol. UDP galactose:undecaprenyl-phosphate galactose phosphotransferase (EC 2.7.8.6), encoded by 1245__SBML_DOT0SBML_DOT__peg_._1637 or 1245__SBML_DOT0SBML_DOT__peg_._1666.

Polycyclic aromatic hydrocarbon degradation
- H2O + NAD + 1-Hydroxy-2-naphthaldehyde ⇌ NADH + 2 H+ + 1-Hydroxy-2-naphthoate in the cytosol. rxn03921 (EC 1.2.1.-), encoded by 1245__SBML_DOT0SBML_DOT__peg_._101.
- H2O + NAD + o-Formylbenzoic acid ⇌ NADH + 2 H+ + Phthalate in the cytosol. 2-formylbenzoate:NAD+ oxidoreductase (EC 1.2.1.78), encoded by 1245__SBML_DOT0SBML_DOT__peg_._101.

Lysine degradation
- 2-Oxo-6-aminocaproate → H2O + H+ + delta1-Piperideine-2-carboxylate in the cytosol. 6-Amino-2-oxohexanoate cyclation, no gene assigned.
- H2O + NADP + Lysopine ⇌ NADPH + Pyruvate + L-Lysine + H+ in the cytosol. N2-(D-1-carboxylethyl)-L-lysine:NADP+ oxidoreductase (L-lysine-forming) (EC 1.5.1.16), encoded by 1245__SBML_DOT0SBML_DOT__peg_._26.

Chloroalkane and chloroalkene degradation
- NAD + trans-3-Chloro-2-propene-1-ol ⇌ NADH + H+ + 3-Chloroallyl aldehyde in the cytosol. trans-3-Chloro-2-propene-1-ol:NAD+ oxidoreductase (EC 1.1.1.1), encoded by 1245__SBML_DOT0SBML_DOT__peg_._364 or 1245__SBML_DOT0SBML_DOT__peg_._82.
- NAD + cis-3-Chloro-2-propene-1-ol ⇌ NADH + H+ + cis-3-Chloroallyl aldehyde in the cytosol. cis-3-Chloro-2-propene-1-ol:NAD+ oxidoreductase (EC 1.1.1.1), encoded by 1245__SBML_DOT0SBML_DOT__peg_._364 or 1245__SBML_DOT0SBML_DOT__peg_._82.

Flavone and flavonol biosynthesis
- S-Adenosyl-L-methionine + Apigenin ⇌ S-Adenosyl-homocysteine + H+ + Acacetin in the cytosol. S-Adenosyl-L-methionine:5,7,4'-trihydroxyflavone 4'-O-methyltransferase (EC 2.1.1.75), encoded by 1245__SBML_DOT0SBML_DOT__peg_._991.

rubber biosynthesis
- Isopentenyldiphosphate + Farnesyldiphosphate → PPi + H+ + trans,trans,cis-Geranylgeranyl diphosphate in the cytosol. Farnesyl diphosphate:Isopentenyl diphosphate farnesyl cistransferase (EC 2.5.1.-), encoded by 1245__SBML_DOT0SBML_DOT__peg_._881.

sophoraflavanone G biosynthesis
- DMAPP + Leachianone G ⇌ PPi + H+ + Sophoraflavanone G in the cytosol. dimethylallyl-diphosphate:leachianone-G 2''-dimethylallyltransferase (EC 2.5.1.71), encoded by 1245__SBML_DOT0SBML_DOT__peg_._2001.
- DMAPP + Naringenin ⇌ PPi + H+ + Flavaprenin in the cytosol. dimethylallyl-diphosphate:naringenin 8-dimethylallyltransferase (EC 2.5.1.70), encoded by 1245__SBML_DOT0SBML_DOT__peg_._2056.

Fatty Acid Degradation
- NAD + 1-Alcohol ⇌ NADH + H+ + RCHO in the cytosol. primary_alcohol:NAD+ oxidoreductase (EC 1.1.1.1, 1.1.1.71), encoded by 1245__SBML_DOT0SBML_DOT__peg_._364 or 1245__SBML_DOT0SBML_DOT__peg_._82.
- 2 Acetyl-CoA → CoA + Acetoacetyl-CoA in the cytosol. Acetyl-CoA:acetyl-CoA C-acetyltransferase (EC 2.3.1.9), no gene assigned.

heterolactic fermentation
- NAD + 6-Phospho-D-gluconate ⇌ NADH + CO2 + D-Ribulose5-phosphate in the cytosol. rxn11040 (EC 1.1.1.343, 1.1.1.44), encoded by 1245__SBML_DOT0SBML_DOT__peg_._1136 or 1245__SBML_DOT0SBML_DOT__peg_._743.

ATP biosynthesis
- ADP [cytosol] + Phosphate [cytosol] + 4 H+ [extracellular] ⇌ H2O [cytosol] + ATP [cytosol] + 3 H+ [cytosol]. F(1)-ATPase (EC 3.6.3.14, 7.1.2.2), encoded by 1245__SBML_DOT0SBML_DOT__peg_._29 and 1245__SBML_DOT0SBML_DOT__peg_._30 and 1245__SBML_DOT0SBML_DOT__peg_._31 and 1245__SBML_DOT0SBML_DOT__peg_._32 and 1245__SBML_DOT0SBML_DOT__peg_._33.

Biotin metabolism
- S-Adenosyl-L-methionine + 8-Amino-7-oxononanoate ⇌ 7-8-Diaminononanoate + S-Adenosyl-4-methylthio-2-oxobutanoate in the cytosol. S-Adenosyl-L-methionine:8-amino-7-oxononanoate aminotransferase (EC 2.6.1.62), encoded by 1245__SBML_DOT0SBML_DOT__peg_._498 or 1245__SBML_DOT0SBML_DOT__peg_._499.

D-Alanine metabolism
- L-Alanine ⇌ D-Alanine in the cytosol. alanine racemase (EC 5.1.1.1), encoded by 1245__SBML_DOT0SBML_DOT__peg_._102 or 1245__SBML_DOT0SBML_DOT__peg_._2112 or 1245__SBML_DOT0SBML_DOT__peg_._614.
- ATP + 2 D-Alanine → ADP + Phosphate + H+ + Ala-Ala in the cytosol. D-AlanineD-Alanine ligase (ADP-forming) (EC 6.3.2.4), no gene assigned.

superpathway of methylglyoxal degradation
- D-Lactate + Ubiquinone-8 → Pyruvate + Ubiquinol-8 in the cytosol. D-lactate dehydrogenase (EC 1.1.-.-, 1.1.2.4, 1.1.5.-), encoded by 1245__SBML_DOT0SBML_DOT__peg_._2 or 1245__SBML_DOT0SBML_DOT__peg_._2055 or 1245__SBML_DOT0SBML_DOT__peg_._209 or 1245__SBML_DOT0SBML_DOT__peg_._567.

aerobic respiration I (cytochrome c)
- NADH + H+ + Ubiquinone-8 → NAD + Ubiquinol-8 in the cytosol. dihydronicotinamide adenine dinucleotide-coenzyme Q reductase (EC 1.6.5.2, 1.6.5.3, 1.6.5.9), encoded by 1245__SBML_DOT0SBML_DOT__peg_._1682.

dibenzothiophene desulfurization
- H2O + 2'-Hydroxybiphenyl-2-sulfinate ⇌ Sulfite + 2-Biphenylol in the cytosol. 2'-hydroxybiphenyl-2-sulfinate sulfohydrolase (EC 3.13.1.3), encoded by 1245__SBML_DOT0SBML_DOT__peg_._1030 or 1245__SBML_DOT0SBML_DOT__peg_._1102 or 1245__SBML_DOT0SBML_DOT__peg_._1104 or 1245__SBML_DOT0SBML_DOT__peg_._1114.

lactose degradation II
- H2O + 3-Ketolactose ⇌ beta-D-Glucose + 3-Keto-beta-D-galactose in the cytosol. 3-Ketolactose galactohydrolase (EC 3.2.1.23), encoded by 1245__SBML_DOT0SBML_DOT__peg_._1049 or 1245__SBML_DOT0SBML_DOT__peg_._1551.

Carotenoid biosynthesis
- Violaxanthin ⇌ Neoxanthin in the cytosol. violaxanthin-neoxanthin isomerase (epoxide-opening) (EC 5.3.99.9), encoded by 1245__SBML_DOT0SBML_DOT__peg_._1902 or 1245__SBML_DOT0SBML_DOT__peg_._38.
- 9'-cis-Neoxanthin ⇌ 9-cis-Violaxanthin in the cytosol. violaxanthin-neoxanthin isomerase (epoxide-opening) (EC 5.3.99.9), encoded by 1245__SBML_DOT0SBML_DOT__peg_._1902 or 1245__SBML_DOT0SBML_DOT__peg_._38.

Cyanoamino acid metabolism
- (Z)-Phenylacetaldehyde oxime ⇌ H2O + Benzyl cyanide in the cytosol. (Z)-phenylacetaldehyde-oxime hydro-lyase (EC 4.99.1.7), encoded by 1245__SBML_DOT0SBML_DOT__peg_._102 or 1245__SBML_DOT0SBML_DOT__peg_._2112 or 1245__SBML_DOT0SBML_DOT__peg_._614.

ophiobolin F biosynthesis
- Isopentenyldiphosphate + Geranylgeranyl diphosphate → PPi + H+ + pendp in the cytosol. geranylgeranyl-diphosphate:isopentenyl-diphosphate transtransferase (EC 2.5.1.81), encoded by 1245__SBML_DOT0SBML_DOT__peg_._1908 or 1245__SBML_DOT0SBML_DOT__peg_._421.

Metabolism of xenobiotics by cytochrome P450
- NADH + H+ + Chloral hydrate ⇌ H2O + NAD + Trichloroethanol in the cytosol. Trichloroethanol:NAD+ oxidoreductase (EC 1.1.1.1), encoded by 1245__SBML_DOT0SBML_DOT__peg_._364 or 1245__SBML_DOT0SBML_DOT__peg_._82.

Glycosphingolipid biosynthesis - ganglio series
- CMP-N-acetylneuraminate + GM3 ⇌ CMP + H+ + GD3 in the cytosol. CMP-N-acetylneuraminate:alpha-N-acetylneuraminyl-2,3-beta-D-galactoside alpha-2,8-N-acetylneuraminyltransferase (EC 2.4.99.8), encoded by 1245__SBML_DOT0SBML_DOT__peg_._1908.
- H2O + GM1 ⇌ Galactose + GM2 in the cytosol. D-Galactosyl-N-acetyl-D-galactosaminyl-(N-acetylneuraminyl)-D- galactosyl-D-glucosylceramide galactohydrolase (EC 3.2.1.23), encoded by 1245__SBML_DOT0SBML_DOT__peg_._1049 or 1245__SBML_DOT0SBML_DOT__peg_._1551.

long-chain fatty acid activation
- ATP + CoA + ocdca → PPi + AMP + H+ + strcoa in the cytosol. acyl-coenzyme A ligase (EC 6.2.1.3), encoded by 1245__SBML_DOT0SBML_DOT__peg_._1338.
- ATP + CoA + Myristic acid → PPi + AMP + H+ + Myristoyl-CoA in the cytosol. acyl-coenzyme A ligase (EC 6.2.1.3), encoded by 1245__SBML_DOT0SBML_DOT__peg_._1338.

L-lysine biosynthesis V
- NADPH + H+ + N2-Acetyl-L-aminoadipyl-delta-phosphate → NADP + Phosphate + N2-Acetyl-L-aminoadipate semialdehyde in the cytosol. rxn04658 (EC 1.2.1.-), encoded by 1245__SBML_DOT0SBML_DOT__peg_._101.

Sesquiterpenoid and triterpenoid biosynthesis
- Farnesyldiphosphate ⇌ PPi + H+ + alpha-Farnesene in the cytosol. (2E,6E)-farnesyl-diphosphate lyase [(3E,6E)-alpha-farnesene-forming] (EC 4.2.3.46), encoded by 1245__SBML_DOT0SBML_DOT__peg_._1352.

Glycerolipid metabolism
- NAD + Glycerol ⇌ NADH + H+ + D-Glyceraldehyde in the cytosol. Glycerol:NAD+ oxidoreductase (EC 1.1.1.-, 1.1.1.1, 1.1.1.21), encoded by 1245__SBML_DOT0SBML_DOT__peg_._364 or 1245__SBML_DOT0SBML_DOT__peg_._82.

Drug metabolism - other enzymes
- PRPP + 5-FU ⇌ PPi + 5-Fluorouridine monophosphate in the cytosol. 5-fluorouridine monophosphate:diphosphate phospho-alpha-D-ribosyl-transferase (EC 2.4.2.10), encoded by 1245__SBML_DOT0SBML_DOT__peg_._922.
- H2O + H+ + 5'-Deoxy-5-fluorocytidine ⇌ NH3 + Doxifluridine in the cytosol. 5'-deoxy-5-fluorocytidine aminohydrolase (EC 3.5.4.5), encoded by 1245__SBML_DOT0SBML_DOT__peg_._651.

Styrene degradation
- H2O + Acrylamide → NH3 + Acrylate in the cytosol. AMID5 (EC 3.5.1.4), encoded by 1245__SBML_DOT0SBML_DOT__peg_._258.

C5-Branched dibasic acid metabolism
- CO2 + 2-Oxobutyrate ⇌ H+ + Methyloxaloacetate in the cytosol. methyloxaloacetate carboxy-lyase (2-oxobutanoate-forming) (EC 4.1.1.3), encoded by 1245__SBML_DOT0SBML_DOT__peg_._1617.

sedoheptulose bisphosphate bypass
- ATP + Sedoheptulose7-phosphate ⇌ ADP + H+ + Sedoheptulose 1,7-bisphosphate in the cytosol. ATP:Sedoheptulose 7-phosphate 1-phosphotransferase (EC 2.7.1.11), encoded by 1245__SBML_DOT0SBML_DOT__peg_._488 or 1245__SBML_DOT0SBML_DOT__peg_._808.

pentose phosphate pathway (oxidative branch) I
- NADP + D-glucose-6-phosphate ⇌ NADPH + H+ + 6-phospho-D-glucono-1-5-lactone in the cytosol. D-glucose-6-phosphate:NADP+ 1-oxidoreductase (EC 1.1.1.363, 1.1.1.49), encoded by 1245__SBML_DOT0SBML_DOT__peg_._181.

superpathway of pentose and pentitol degradation
- D-Arabinonate ⇌ H2O + 2-Dehydro-3-deoxy-D-xylonate in the cytosol. D-Arabinonate hydro-lyase (EC 4.2.1.5), encoded by 1245__SBML_DOT0SBML_DOT__peg_._697.

superpathway of ergosterol biosynthesis I
- NADP + 2 PPi + H+ + Supraene → NADPH + 2 Farnesyldiphosphate in the cytosol. Squalene synthase (EC 2.5.1.21), no gene assigned.

L-leucine degradation I
- NAD + CoA + 4MOP → NADH + CO2 + Isovaleryl-CoA in the cytosol. 4-methyl-2-oxopentanoate:NAD+ oxidoreductase (CoA-mehtylpropanoylating) (EC 1.2.1.25), no gene assigned.

superpathway of branched chain amino acid biosynthesis
- NADPH + H+ + 2-Aceto-2-hydroxybutanoate → NADP + 2,3-Dihydroxy-3-methylvalerate in the cytosol. ketol-acid reductoisomerase (2-Acetolactate) (EC 1.1.1.86), no gene assigned.

poly(ribitol phosphate) wall teichoic acid biosynthesis I (B. subtilis)
- UDP-N-acetyl-D-mannosamine + Undecaprenyl diphospho N-acetyl-glucosamine → UDP + N-Acetyl-beta-D-mannosaminyl-1,4-N-acetyl-D- glucosaminyldiphosphoundecaprenol in the cytosol. UDP-N-acetyl-D-mannosamine:N-acetyl-beta-D-glucosaminyldiphosphoundecaprenol beta-1,4-N-acetylmannosaminyltransferase (EC 2.4.1.187), no gene assigned.

L-isoleucine degradation I
- NAD + CoA + 3MOP → NADH + CO2 + 2-Methylbutyryl-CoA in the cytosol. (S)-3-methyl-2-oxopentanoate:NAD+ 2-oxidoreductase (CoA-methylbutanoylating) (EC 1.2.1.-, 1.2.1.25), no gene assigned.

Benzoate degradation
- H2O + NADP + CO2 + Quinol → NADPH + O2 + 2 H+ + 4-Hydroxybenzoate in the cytosol. 4-hydroxybenzoate,NADPH:oxygen oxidoreductase (1-hydroxylating, decarboxylating) (EC 1.14.13.64), no gene assigned.

enterobacterial common antigen biosynthesis
- UDP-N-acetylglucosamine + Undecaprenylphosphate → UMP + Undecaprenyl diphospho N-acetyl-glucosamine in the cytosol. UDP-N-acetyl-D-glucosamine:undecaprenyl-phosphate N-acetyl-D-glucosamine phosphotransferase (EC 2.7.8.33), no gene assigned.